heterolactic fermentation in an organism or community that the file does not name
Subsystem of metaCycRxns (SysBioChalmers/RAVEN), a genome-scale metabolic model of an organism or community that the file does not name. It holds 18 reactions.

- ATP + FRUCTOSE -> ADP + 6-O-phosphonato-beta-D-fructofuranose + H+. ATP:D-fructose 6-phosphotransferase (EC 2.7.1.4), no gene assigned.
- D-glucose-6-phosphate <-> 6-O-phosphonato-beta-D-fructofuranose. beta-D-Glucose 6-phosphate ketol-isomerase (EC 5.3.1.9), no gene assigned.
- 2-Phospho-D-glycerate <-> 3-Phosphoglycerate. 2-Phospho-D-glycerate 2,3-phosphomutase (EC 5.4.2.11), no gene assigned.
- ATP + 3-Phosphoglycerate <-> ADP + 1,3-Bisphospho-D-glycerate. ATP:3-phospho-D-glycerate 1-phosphotransferase (EC 2.7.2.3), no gene assigned.
- Glyceraldehyde3-phosphate + NAD + Phosphate <-> 1,3-Bisphospho-D-glycerate + NADH + H+. D-Glyceraldehyde-3-phosphate:NAD+ oxidoreductase(phosphorylating) (EC 1.2.1.12), no gene assigned.
- L-Lactate + NAD <-> NADH + H+ + Pyruvate. (S)-Lactate:NAD+ oxidoreductase (EC 1.1.1.27), no gene assigned.
- NADH + H+ + Pyruvate -> D-Lactate + NAD. (R)-Lactate:NAD+ oxidoreductase (EC 1.1.1.28), no gene assigned.
- 2-Phospho-D-glycerate <-> Phosphoenolpyruvate + H2O. 2-Phospho-D-glycerate hydro-lyase (EC 4.2.1.11), no gene assigned.
- ADP + Phosphoenolpyruvate + H+ -> ATP + Pyruvate. ATP:pyruvate O2-phosphotransferase (EC 2.7.1.40), no gene assigned.
- Ethanol + NAD <-> Acetaldehyde + NADH + H+. Ethanol:NAD+ oxidoreductase (EC 1.1.1.1), no gene assigned.
- Acetaldehyde + CoA + NAD <-> Acetyl-CoA + NADH + H+. acetaldehyde:NAD+ oxidoreductase (CoA-acetylating) (EC 1.2.1.10), no gene assigned.
- Acetyl-CoA + Phosphate <-> Acetylphosphate + CoA. Acetyl-CoA:orthophosphate acetyltransferase (EC 2.3.1.8), no gene assigned.
- ATP + D-Glucose -> ADP + D-glucose-6-phosphate + H+. ATP:D-glucose 6-phosphotransferase (EC 2.7.1.1, 2.7.1.2), no gene assigned.
- D-glucose-6-phosphate + NADP -> 6-phospho-D-glucono-1-5-lactone + NADPH + H+. D-Glucose-6-phosphate:NADP+ 1-oxoreductase (EC 1.1.1.49), no gene assigned.
- 6-phospho-D-glucono-1-5-lactone + H2O -> 6-Phospho-D-gluconate + H+. 6-Phospho-D-glucono-1,5-lactone lactonohydrolase (EC 3.1.1.31), no gene assigned.
- 6-Phospho-D-gluconate + NAD(P)+ -> CO2 + NADH-P-OR-NOP + D-Ribulose5-phosphate. phosphogluconate dehydrogenase [NAD(P)+-dependent, decarboxylating] (EC 1.1.1.351), no gene assigned. PMID 7350909, 6402366, 8579362.
- D-Ribulose5-phosphate <-> D-Xylulose5-phosphate. D-Ribulose-5-phosphate 3-epimerase (EC 5.1.3.1), no gene assigned.
- Phosphate + D-Xylulose5-phosphate -> Acetylphosphate + Glyceraldehyde3-phosphate + H2O. D-Xylulose 5-phosphate D-glyceraldehyde-3-phosphate-lyase (EC 4.1.2.9), no gene assigned.